One subsystem of 1930012.0 (lanl/friendlyNets), a genome-scale metabolic model of Christensenellaceae bacterium Phil1: 7 reactions and 12 genes.
The model file names no subsystems; reactions are grouped by the subsystem or pathway that their identifiers have in BiGG, VMH, KEGG or MetaCyc, so a group may be only a fragment of its pathway.

- L-Malate <=> H2O + Fumarate in the cytosol. (S)-malate hydro-lyase (fumarate-forming) (EC 4.2.1.2), encoded by MCI7530440.1 or MCI7530439.1 or MCI7530814.1.
- Isocitrate + NADP <=> NADPH + H+ + Oxalosuccinate in the cytosol. Isocitrate:NADP+ oxidoreductase (decarboxylating) (EC 1.1.1.42), encoded by MCI7529971.1.
- Oxalosuccinate + H+ => 2-Oxoglutarate + CO2 in the cytosol. oxalosuccinate carboxy-lyase (2-oxoglutarate-forming) (EC 1.1.1.42, 4.1.1.-), encoded by MCI7529971.1.
- CoA + 2-Oxoglutarate + 2 Oxidizedferredoxin => CO2 + H+ + Succinyl-CoA + 2 Reducedferredoxin in the cytosol. 2-oxoglutarate:ferredoxin oxidoreductase (decarboxylating) (EC 1.2.7.3), encoded by MCI7531098.1 or MCI7530465.1 or MCI7530466.1 or MCI7531099.1 or MCI7530464.1 or MCI7531097.1.
- Isocitrate <=> cis-Aconitate + H2O in the cytosol. isocitrate hydro-lyase (cis-aconitate-forming) (EC 4.2.1.3), encoded by MCI7530889.1.
- Citrate <=> H2O + cis-Aconitate in the cytosol. citrate hydro-lyase (cis-aconitate-forming) (EC 4.2.1.3, 4.2.1.4), encoded by MCI7530889.1.
- H2O + Acetyl-CoA + Oxaloacetate => CoA + H+ + Citrate in the cytosol. acetyl-CoA:oxaloacetate C-acetyltransferase (thioester-hydrolysing) (EC 2.3.3.1, 2.3.3.16, 2.3.3.3), encoded by MCI7530688.1.

Genes: MCI7529971.1, MCI7530440.1, MCI7530439.1, MCI7530814.1, MCI7530889.1, MCI7530688.1, MCI7531098.1, MCI7530465.1, MCI7530466.1, MCI7531099.1, MCI7530464.1, MCI7531097.1

Subsystem: Citrate cycle (TCA cycle)